Biosynthesis of siderophore group nonribosomal peptides in Belliella baltica (strain DSM 15883 / CIP 108006 / LMG 21964 / BA134)
Subsystem of Path2Models BMID000000142667, a genome-scale metabolic model of Belliella baltica (strain DSM 15883 / CIP 108006 / LMG 21964 / BA134). It holds 1 reaction and 1 gene.
The model assigns no subsystems; reactions are grouped by the KEGG pathway of their KEGG reaction, so a group may be only a fragment of its pathway. Arrows are two-way because the pipeline did not curate directions.

reaction | equation | compartment | EC | gene rule | PMID
MNXR3070_i: chorismate hydroxymutase | chorismate(2-) <-> isochorismate(2-) | intracellular | 5.4.4.2, 5.4.99.6 | Belba_2243 | -